One subsystem of agita_genomic (mishakula-group/Dechloromonas_agitata_GSM), a genome-scale metabolic model of an organism or community that the file does not name: 6 reactions and 5 genes.
The model file names no subsystems; reactions are grouped by the subsystem or pathway that their identifiers have in BiGG, VMH, KEGG or MetaCyc, so a group may be only a fragment of its pathway.

1. O4-succinyl-L-homoserine:L-selenocysteine Se-(3-amino-3-carboxypropyl)transferase, EC 2.5.1.48
   O-Succinylhomoserine0 [agitata_c] + Selenocysteine0 [agitata_c] + 0.01 agitata_rxn03383_agitata_c0_agitata_c upper bound [fraction_reaction] <=> H+0 [agitata_c] + Selenocystathionine0 [agitata_c] + Succinate0 [agitata_c] + 0.01 agitata_rxn03383_agitata_c0_agitata_c lower bound [fraction_reaction]
   Genes: agitata_NZ_KI912532_1_90065_88902

2. O-phosphorylhomoserine:selenocysteine Se-(3-amino-3-carboxypropyl)transferase, EC 2.5.1.48
   O-Phosphorylhomoserine0 [agitata_c] + Selenocysteine0 [agitata_c] + 0.01 agitata_rxn06820_agitata_c0_agitata_c upper bound [fraction_reaction] <=> H+0 [agitata_c] + Phosphate0 [agitata_c] + Selenocystathionine0 [agitata_c] + 0.01 agitata_rxn06820_agitata_c0_agitata_c lower bound [fraction_reaction]
   Genes: agitata_NZ_KI912532_1_90065_88902

3. methaneselenol:NADP+ oxidoreductase, EC 1.8.1.9, 1.6.4.5
   Methylselenic acid0 [agitata_c] + 2 H+0 [agitata_c] + 2 NADPH0 [agitata_c] + 0.01 agitata_rxn16213_agitata_c0_agitata_c upper bound [fraction_reaction] => Methaneselenol0 [agitata_c] + 2 H2O0 [agitata_c] + 2 NADP0 [agitata_c]
   Genes: agitata_NZ_KI912532_1_3294068_3295003

4. Selenomethionine methanethiol-lyase (deaminating), EC 4.4.1.11
   H2O0 [agitata_c] + Selenomethionine0 [agitata_c] + 0.01 agitata_rxn03263_agitata_c0_agitata_c upper bound [fraction_reaction] <=> 2-Oxobutyrate0 [agitata_c] + Methaneselenol0 [agitata_c] + NH30 [agitata_c] + 0.01 agitata_rxn03263_agitata_c0_agitata_c lower bound [fraction_reaction]
   Genes: agitata_NZ_KI912532_1_3148536_3149792 or agitata_NZ_KI912532_1_89936_88902

5. O-phosphorylhomoserine:selenocysteine Se-(3-amino-3-carboxypropyl)transferase, EC 2.5.1.48
   O-Phospho-L-homoserine0 [agitata_c] + Selenocysteine0 [agitata_c] + 0.01 agitata_rxn15500_agitata_c0_agitata_c upper bound [fraction_reaction] => Phosphate0 [agitata_c] + Selenocystathionine0 [agitata_c]
   Genes: agitata_NZ_KI912532_1_90065_88902

6. 5-methyltetrahydropteroyltri-L-glutamate:L-selenohomocysteine Se-methyltransferase, EC 2.1.1.13
   5-Methyltetrahydropteroyltri-L-glutamate0 [agitata_c] + Selenohomocysteine0 [agitata_c] + 0.01 agitata_rxn16206_agitata_c0_agitata_c upper bound [fraction_reaction] <=> Tetrahydropteroyltri-L-glutamate0 [agitata_c] + Selenomethionine0 [agitata_c] + 0.01 agitata_rxn16206_agitata_c0_agitata_c lower bound [fraction_reaction]
   Genes: agitata_NZ_KI912532_1_830171_833677

Subsystem: Selenocompound metabolism